Fructose and mannose metabolism in Pontibacter korlensis
Subsystem of KBase model GCF_000973725.1, a genome-scale metabolic model of Pontibacter korlensis. It holds 9 reactions and 12 genes.
The model file names no subsystems; reactions are grouped by the subsystem or pathway that their identifiers have in BiGG, VMH, KEGG or MetaCyc, so a group may be only a fragment of its pathway.

reaction | equation | compartment | EC | gene rule | PMID
rxn01492_c0: ATP:D-fructose-1-phosphate 6-phosphotransferase | ATP + D-fructose-1-phosphate <-> ADP + H+ + D-fructose-1,6-bisphosphate | cytosol | 2.7.1.56 | PKOR_RS19255 | -
rxn01870_c0: D-Fructose 1-phosphate D-glyceraldehyde-3-phosphate-lyase | D-fructose-1-phosphate <-> Glycerone-phosphate + D-Glyceraldehyde | cytosol | 4.1.2.13 | PKOR_RS19250 | -
rxn01621_c0: L-Rhamnulose-1-phosphate lactaldehyde-lyase | L-Rhamnulose 1-phosphate <-> Glycerone-phosphate + L-Lactaldehyde | cytosol | 4.1.2.19 | PKOR_RS23000 | -
rxn03962_c0: GDP-L-fucose:NADP+ 4-oxidoreductase (3,5-epimerizing) | NADP + GDP-L-fucose <-> NADPH + H+ + GDP-4-dehydro-D-rhamnose | cytosol | 1.1.1.271 | PKOR_RS00685 and PKOR_RS18875 | -
rxn01761_c0: L-Rhamnose ketol-isomerase | L-Rhamnose <-> L-Rhamnulose | cytosol | 5.3.1.14 | PKOR_RS23005 | -
rxn01329_c0: D-Mannose 6-phosphate 1,6-phosphomutase | D-mannose-6-phosphate <-> D-Mannose1-phosphate | cytosol | 5.4.2.8 | PKOR_RS04450 | -
rxn00640_c0: GDP:D-mannose-1-phosphate guanylyltransferase | GDP + D-Mannose1-phosphate <-> Phosphate + GDP-mannose | cytosol | 2.7.7.22 | PKOR_RS09215 and PKOR_RS00740 | -
rxn00642_c0: GDP-mannose 4,6-hydro-lyase (GDP-4-dehydro-6-deoxy-D-mannose-forming) | GDP-mannose -> H2O + GDP-4-dehydro-D-rhamnose | cytosol | 4.2.1.47 | PKOR_RS00680 and PKOR_RS18870 | -
rxn00638_c0: GDP-D-mannose:NAD+ 6-oxidoreductase | H2O + 2 NAD + GDP-mannose <-> 2 NADH + 3 H+ + GDP-D-mannuronate | cytosol | 1.1.1.132 | PKOR_RS16545 | -

Genes: PKOR_RS00680, PKOR_RS18870, PKOR_RS19255, PKOR_RS16545, PKOR_RS19250, PKOR_RS09215, PKOR_RS00740, PKOR_RS00685, PKOR_RS18875, PKOR_RS23005, PKOR_RS23000, PKOR_RS04450